One subsystem of AGORA2 Helicobacter pylori PeCan4, a genome-scale metabolic model of Helicobacter pylori PeCan4, version 2.01: 126 reactions and 105 genes.
Reactions are grouped by the subsystem they have in other AGORA2 strains.

1. Demand for ATP, Cytosolic
   ATP + Water -> ADP + proton + hydrogenphosphate  (cytoplasm)

2. DNA replication
   -> DNA replication  (cytoplasm)
   Genes: unknown genes and HPPC_RS02360 and (WP_001153711.1 or HPPC_RS03125) and unknown genes and (WP_000681477.1 or HPPC_RS07430 or HPPC_RS00585 or WP_000655390.1) and HPPC_RS07240 and unknown gene and HPPC_RS03455 and (HPPC_RS05930 or WP_000482469.1) and unknown gene and (WP_001181941.1 or HPPC_RS02365) and HPPC_RS06890 and unknown gene and HPPC_RS02960 and HPPC_RS04995 and unknown gene and (WP_000601568.1 or HPPC_RS00080)

3. Protein biosynthesis
   -> Protein biosynthesis  (cytoplasm)
   Genes: HPPC_RS06195 and HPPC_RS05635 and HPPC_RS01460 and HPPC_RS00975 and HPPC_RS07000 and HPPC_RS00630 and HPPC_RS02315 and HPPC_RS05630 and HPPC_RS06160 and HPPC_RS05935 and HPPC_RS06290 and HPPC_RS04655 and unknown gene and HPPC_RS02615 and unknown gene and HPPC_RS06200 and HPPC_RS03335 and HPPC_RS05900 and HPPC_RS00375 and HPPC_RS05420 and HPPC_RS06255 and HPPC_RS05685 and HPPC_RS05400 and HPPC_RS05660 and HPPC_RS00415 and HPPC_RS04280 and HPPC_RS06165 and (WP_000126873.1 or HPPC_RS03505) and HPPC_RS06820 and HPPC_RS03730 and HPPC_RS07615 and HPPC_RS06280 and HPPC_RS04715 and HPPC_RS06230 and HPPC_RS06245 and HPPC_RS05610 and HPPC_RS04020 and HPPC_RS06225 and HPPC_RS00615 and HPPC_RS02005 and HPPC_RS06695 and HPPC_RS02670 and HPPC_RS06170 and HPPC_RS06270 and HPPC_RS00420 and HPPC_RS06240 and HPPC_RS02230 and HPPC_RS06260 and HPPC_RS06215 and HPPC_RS04730 and HPPC_RS05655 and HPPC_RS06150 and HPPC_RS04910 and HPPC_RS07580 and HPPC_RS05430 and HPPC_RS06285 and HPPC_RS02970 and HPPC_RS06250 and HPPC_RS04835 and HPPC_RS00625 and HPPC_RS05970 and HPPC_RS01565 and HPPC_RS05650 and HPPC_RS06265 and unknown gene and HPPC_RS06275 and HPPC_RS00895 and HPPC_RS06175 and HPPC_RS06235 and HPPC_RS01465 and HPPC_RS06205 and HPPC_RS06210 and (WP_000548384.1 or HPPC_RS05370) and HPPC_RS05925 and HPPC_RS06220 and HPPC_RS02415 and HPPC_RS04915

4. RNA transcription
   -> RNA transcription  (cytoplasm)
   Genes: unknown gene and HPPC_RS05405 and unknown genes and HPPC_RS07170 and unknown gene and (HPPC_RS06825 or WP_001112479.1) and HPPC_RS05640 and (WP_000725829.1 or HPPC_RS00440) and (HPPC_RS03315 or WP_013356164.1) and HPPC_RS05640 and HPPC_RS06155 and HPPC_RS03425

Boundary reactions, cytoplasm, leaves the system: 4-Hydroxy-benzyl alcohol; 5-deoxyribose; 5-Methylthio-D-ribose; S-Adenosyl-4-methylthio-2-oxobutanoate; Sodium; Biotin; 5-Deoxyadenosine; L-homocysteine.

Boundary reactions, cytoplasm, both ways: 4,5-dihydroxy-2,3-pentanedione; Produced biomass; Sulfur.

Boundary reactions, extracellular, both ways: 7-Aminoclonazepam; chenodeoxycholate; Acetoacetate; Adenine; Adenosylcobalamin; 2-Oxoglutarate; L-alanine; L-alanyl-L-aspartate; L-alanyl-L-glutamine; L-alanyl-L-glutamate; L-alanylglycine; L-alanyl-L-histidine; L-alanyl-L-leucine; L-alanyl-L-threonine; 7-Amino Nitrozepam; L-arginine; L-asparagine; L-aspartate; Biotin; Butyrate; benzoate; Benzamide; calcium(2+); Cadmium; L-cysteinylglycine; Chloramphenicol; Cholate; Chloride; Carbon dioxide; Co2+; Cu2+; L-cysteine; Clonazepam; deoxycholic acid; laurate; glycochenodeoxycholate; Fe2+; Fe3+; Folate; Fumarate; D-Galactose; glycocholate; D-glucose; D-gluconate; L-glutamine; L-glutamate; Glycine; Glycyl-L-asparagine; Glycyl-L-aspartate; glycine betaine; Gly-Cys; Glycyl-L-glutamine; Glycyl-L-glutamate; Glycylleucine; Glycyl-L-methionine; Glycylphenylalanine; Glycylproline; Glycyl-L-tyrosine; proton; Water; Hydrogen sulfide; Hg2+; L-histidine; Hypoxanthine; L-isoleucine; potassium; L-lactate; L-leucine; L-malate; D-Methionine; L-methionine; L-methionyl-L-alanine; L-methionine-R-sulfoxide; L-Methionine Sulfoxide; magnesium; Mn2+; Menaquinone 8; Sodium; Nicotinamide; Nitrosochloramphenicol; Ammonium; nickel; Nitrite; Nitrazepam, Benzalin, Neozepam; O2; Lead; L-phenylalanine; Protoheme; hydrogenphosphate; Pimelate; (R)-Pantothenate; Diphosphate; L-proline; Putrescine; Pyridoxine; Pyruvate; Riboflavin; L-serine; sulfate; Spermidine; Succinate; Taurine; taurocholate; taurochenodeoxycholate; Taurodeoxycholic acid; Thiamin; Thymidine; tetradecanoate (n-C14:0); Urea; L-valine; Zinc.

Genes: HPPC_RS02360, WP_001153711.1, HPPC_RS03125, WP_000681477.1, HPPC_RS07430, HPPC_RS00585, WP_000655390.1, HPPC_RS07240, HPPC_RS03455, HPPC_RS05930, WP_000482469.1, WP_001181941.1, HPPC_RS02365, HPPC_RS06890, HPPC_RS02960, HPPC_RS04995, WP_000601568.1, HPPC_RS00080, HPPC_RS06195, HPPC_RS05635, HPPC_RS01460, HPPC_RS00975, HPPC_RS07000, HPPC_RS00630, HPPC_RS02315, HPPC_RS05630, HPPC_RS06160, HPPC_RS05935, HPPC_RS06290, HPPC_RS04655, HPPC_RS02615, HPPC_RS06200, HPPC_RS03335, HPPC_RS05900, HPPC_RS00375, HPPC_RS05420, HPPC_RS06255, HPPC_RS05685, HPPC_RS05400, HPPC_RS05660, HPPC_RS00415, HPPC_RS04280, HPPC_RS06165, WP_000126873.1, HPPC_RS03505, HPPC_RS06820, HPPC_RS03730, HPPC_RS07615, HPPC_RS06280, HPPC_RS04715, HPPC_RS06230, HPPC_RS06245, HPPC_RS05610, HPPC_RS04020, HPPC_RS06225, HPPC_RS00615, HPPC_RS02005, HPPC_RS06695, HPPC_RS02670, HPPC_RS06170, HPPC_RS06270, HPPC_RS00420, HPPC_RS06240, HPPC_RS02230, HPPC_RS06260, HPPC_RS06215, HPPC_RS04730, HPPC_RS05655, HPPC_RS06150, HPPC_RS04910, HPPC_RS07580, HPPC_RS05430, HPPC_RS06285, HPPC_RS02970, HPPC_RS06250, HPPC_RS04835, HPPC_RS00625, HPPC_RS05970, HPPC_RS01565, HPPC_RS05650, HPPC_RS06265, HPPC_RS06275, HPPC_RS00895, HPPC_RS06175, HPPC_RS06235, HPPC_RS01465, HPPC_RS06205, HPPC_RS06210, WP_000548384.1, HPPC_RS05370, HPPC_RS05925, HPPC_RS06220, HPPC_RS02415, HPPC_RS04915, HPPC_RS05405, HPPC_RS07170, HPPC_RS06825, WP_001112479.1, HPPC_RS05640, WP_000725829.1, HPPC_RS00440, HPPC_RS03315, WP_013356164.1, HPPC_RS06155, HPPC_RS03425

Subsystem: Exchange/demand reaction